# Homologous recombination - Streptomyces sp. FR-008
KEGG pathway stfr03440
Organism: Streptomyces sp. FR-008 (Prokaryotes > Bacteria > Actinomycetota > Streptomyces)
The steps and any description are KEGG's general ones. This genome's genes are matched to them by orthology.
Only part of this genome's gene assignments is listed here.
Class: Genetic Information Processing > Replication and repair

## Genes
  SFR_1490: polyribonucleotide nucleotidyltransferase [K00962; EC 2.7.7.8]
  ruvC (SFR_6204): crossover junction endodeoxyribonuclease RuvC [K01159; EC 3.1.21.10]
  polA (SFR_5715): DNA polymerase I [K02335; EC 2.7.7.7]
  dnaE (SFR_5641): DNA polymerase III subunit alpha [K02337; EC 2.7.7.7]
  dnaN (SFR_3598): DNA polymerase III subunit beta [K02338; EC 2.7.7.7]
  SFR_5840: DNA polymerase III subunit epsilon [K02342; EC 2.7.7.7]
  SFR_1448: recombination protein RecA [K03553]
  recO (SFR_5179): DNA repair protein RecO (recombination protein O) [K03584]
  recN (SFR_5895): DNA repair protein RecN (Recombination protein N) [K03631]
  SFR_1677: ATP-dependent DNA helicase RecG [K03655; EC 5.6.2.4]
